Pathway: Valine, leucine and isoleucine degradation - Acinetobacter baumannii 1656-2
KEGG pathway abx00280
Organism: Acinetobacter baumannii 1656-2 (Prokaryotes > Bacteria > other Gammaproteobacteria > Acinetobacter)
Genes are placed on KEGG's reference pathway by orthology. The organism may not use every step.
Class: Metabolism > Amino acid metabolism

[Leucine degradation, leucine => acetoacetate + acetyl-CoA (module M00036, partly present)]
1. L-Leucine <=> 4-Methyl-2-oxopentanoate. L-Leucine + 2-Oxoglutarate <=> 4-Methyl-2-oxopentanoate + L-Glutamate (R01090, EC 2.6.1.42). Catalysed by branched-chain amino acid aminotransferase: ABK1_3208.
2. 4-Methyl-2-oxopentanoate + Enzyme N6-(lipoyl)lysine => [Dihydrolipoyllysine-residue (2-methylpropanoyl)transferase] S-(3-methylbutanoyl)dihydrolipoyllysine. Reaction R07601 then R07602. No gene is listed for this step.
3. [Dihydrolipoyllysine-residue (2-methylpropanoyl)transferase] S-(3-methylbutanoyl)dihydrolipoyllysine => 3-Methylbutanoyl-CoA + Enzyme N6-(dihydrolipoyl)lysine. Reaction R04097. No gene is listed for this step.
4. Enzyme N6-(dihydrolipoyl)lysine => Enzyme N6-(lipoyl)lysine. Enzyme N6-(dihydrolipoyl)lysine + NAD+ <=> Enzyme N6-(lipoyl)lysine + NADH + H+ (R07618, EC 1.8.1.4). Catalysed by dihydrolipoyl dehydrogenase: ABK1_3007, ABK1_3237, ABK1_2197.
5. From the product of step 3: 3-Methylbutanoyl-CoA => 3-Methylcrotonyl-CoA. 3-Methylbutanoyl-CoA + FAD <=> 3-Methylcrotonyl-CoA + FADH2 (R04095, EC 1.3.8.4, 1.3.8.7). Catalysed by acyl-CoA dehydrogenase: ABK1_3263, ABK1_2125, ABK1_2412, ABK1_2451; isovaleryl-CoA dehydrogenase: ABK1_1858.
6. 3-Methylcrotonyl-CoA => 3-Methylglutaconyl-CoA. ATP + 3-Methylcrotonyl-CoA + HCO3- <=> ADP + Orthophosphate + 3-Methylglutaconyl-CoA (R04138, EC 6.4.1.4). Catalysed by 3-methylcrotonyl-CoA carboxylase alpha subunit: ABK1_1855; 3-methylcrotonyl-CoA carboxylase beta subunit: ABK1_1857.
7. 3-Methylglutaconyl-CoA <=> (S)-3-Hydroxy-3-methylglutaryl-CoA. (S)-3-Hydroxy-3-methylglutaryl-CoA <=> 3-Methylglutaconyl-CoA + H2O (R02085, EC 4.2.1.18). Catalysed by methylglutaconyl-CoA hydratase: ABK1_1856.
8. (S)-3-Hydroxy-3-methylglutaryl-CoA => Acetoacetate. (S)-3-Hydroxy-3-methylglutaryl-CoA <=> Acetyl-CoA + Acetoacetate (R01360, EC 4.1.3.4). Catalysed by hydroxymethylglutaryl-CoA lyase: ABK1_1854.

[Further reactions]
Propanoyl-CoA => (S)-Methylmalonyl-CoA. ATP + Propanoyl-CoA + HCO3- <=> ADP + Orthophosphate + (S)-Methylmalonyl-CoA (R01859, EC 6.4.1.3). Catalysed by acetyl-CoA/propionyl-CoA/long-chain acyl-CoA carboxylase, biotin carboxylase, biotin carboxyl carrier protein: ABK1_1719.
(S)-2-Methylbutanoyl-CoA => 2-Methylbut-2-enoyl-CoA. (S)-2-Methylbutanoyl-CoA + Acceptor <=> 2-Methylbut-2-enoyl-CoA + Reduced acceptor (R03172, EC 1.3.8.1, 1.3.8.7). Catalysed by butyryl-CoA dehydrogenase: ABK1_0138; acyl-CoA dehydrogenase: ABK1_3263, ABK1_2125, ABK1_2412, ABK1_2451.
2-Methylbut-2-enoyl-CoA => (2S,3S)-3-Hydroxy-2-methylbutanoyl-CoA. (2S,3S)-3-Hydroxy-2-methylbutanoyl-CoA <=> 2-Methylbut-2-enoyl-CoA + H2O (R04204, EC 4.2.1.17). Catalysed by enoyl-CoA hydratase: ABK1_1789, ABK1_0139, ABK1_1842; 3-hydroxyacyl-CoA dehydrogenase / enoyl-CoA hydratase / 3-hydroxybutyryl-CoA epimerase: ABK1_3154; 3-hydroxyacyl-CoA dehydrogenase / enoyl-CoA hydratase / 3-hydroxybutyryl-CoA epimerase / enoyl-CoA isomerase: ABK1_0349.
(2S,3S)-3-Hydroxy-2-methylbutanoyl-CoA <=> 2-Methylacetoacetyl-CoA. (2S,3S)-3-Hydroxy-2-methylbutanoyl-CoA + NAD+ <=> 2-Methylacetoacetyl-CoA + NADH + H+ (R04203, EC 1.1.1.35). Catalysed by 3-hydroxyacyl-CoA dehydrogenase / enoyl-CoA hydratase / 3-hydroxybutyryl-CoA epimerase: ABK1_3154; 3-hydroxyacyl-CoA dehydrogenase / enoyl-CoA hydratase / 3-hydroxybutyryl-CoA epimerase / enoyl-CoA isomerase: ABK1_0349.
2-Methylacetoacetyl-CoA => Propanoyl-CoA + Acetyl-CoA. Propanoyl-CoA + Acetyl-CoA <=> CoA + 2-Methylacetoacetyl-CoA (R00927, EC 2.3.1.16). Catalysed by acetyl-CoA acyltransferase: ABK1_0348.
Acetyl-CoA <=> Acetoacetyl-CoA. 2 Acetyl-CoA <=> CoA + Acetoacetyl-CoA (R00238, EC 2.3.1.16, 2.3.1.9). Catalysed by acetyl-CoA C-acetyltransferase: ABK1_2226, ABK1_3143, ABK1_3153, ABK1_1479; acetyl-CoA acyltransferase: ABK1_0348.
2-Methylpropanoyl-CoA => 2-Methylprop-2-enoyl-CoA. 2-Methylpropanoyl-CoA + Acceptor <=> 2-Methylprop-2-enoyl-CoA + Reduced acceptor (R02661, EC 1.3.8.1, 1.3.8.7). Catalysed by butyryl-CoA dehydrogenase: ABK1_0138; acyl-CoA dehydrogenase: ABK1_3263, ABK1_2125, ABK1_2412, ABK1_2451.
2-Methylprop-2-enoyl-CoA => (S)-3-Hydroxyisobutyryl-CoA. 2-Methylprop-2-enoyl-CoA + H2O <=> (S)-3-Hydroxyisobutyryl-CoA (R04224, EC 4.2.1.17). Catalysed by enoyl-CoA hydratase: ABK1_1789, ABK1_0139, ABK1_1842; 3-hydroxyacyl-CoA dehydrogenase / enoyl-CoA hydratase / 3-hydroxybutyryl-CoA epimerase: ABK1_3154; 3-hydroxyacyl-CoA dehydrogenase / enoyl-CoA hydratase / 3-hydroxybutyryl-CoA epimerase / enoyl-CoA isomerase: ABK1_0349.
(S)-3-Hydroxyisobutyrate <=> (S)-Methylmalonate semialdehyde. (S)-3-Hydroxyisobutyrate + NAD+ <=> (S)-Methylmalonate semialdehyde + NADH + H+ (R05066, EC 1.1.1.31). Catalysed by 3-hydroxyisobutyrate dehydrogenase: ABK1_0136.
(S)-Methylmalonate semialdehyde => Methylmalonate. (S)-Methylmalonate semialdehyde + NAD+ + H2O <=> Methylmalonate + NADH + H+ (R03869, EC 1.2.1.3). Catalysed by aldehyde dehydrogenase (NAD+): ABK1_2729.
3-Methylcrotonyl-CoA <=> 3-Hydroxyisovaleryl-CoA. 3-Hydroxyisovaleryl-CoA <=> 3-Methylcrotonyl-CoA + H2O (R04137, EC 4.2.1.17). Catalysed by enoyl-CoA hydratase: ABK1_1789, ABK1_0139, ABK1_1842; 3-hydroxyacyl-CoA dehydrogenase / enoyl-CoA hydratase / 3-hydroxybutyryl-CoA epimerase: ABK1_3154; 3-hydroxyacyl-CoA dehydrogenase / enoyl-CoA hydratase / 3-hydroxybutyryl-CoA epimerase / enoyl-CoA isomerase: ABK1_0349.
Acetoacetate <=> Acetoacetyl-CoA. Succinyl-CoA + Acetoacetate <=> Succinate + Acetoacetyl-CoA (R00410, EC 2.8.3.5). Catalysed by 3-oxoacid CoA-transferase subunit A: ABK1_2229; 3-oxoacid CoA-transferase subunit B: ABK1_2228.
L-Valine <=> 3-Methyl-2-oxobutanoic acid. L-Valine + 2-Oxoglutarate <=> 3-Methyl-2-oxobutanoic acid + L-Glutamate (R01214, EC 2.6.1.42). Catalysed by branched-chain amino acid aminotransferase: ABK1_3208.
2-Methyl-3-oxopropanoate => Propanoyl-CoA. 2-Methyl-3-oxopropanoate + CoA + NAD+ <=> Propanoyl-CoA + CO2 + NADH + H+ (R00922, EC 1.2.1.27). Catalysed by malonate-semialdehyde dehydrogenase (acetylating) / methylmalonate-semialdehyde dehydrogenase: ABK1_0135, ABK1_1249, ABK1_2739.
L-Isoleucine <=> (S)-3-Methyl-2-oxopentanoic acid. L-Isoleucine + 2-Oxoglutarate <=> (S)-3-Methyl-2-oxopentanoic acid + L-Glutamate (R02199, EC 2.6.1.42). Catalysed by branched-chain amino acid aminotransferase: ABK1_3208.
L-3-Aminoisobutanoate <=> (S)-Methylmalonate semialdehyde. L-Alanine + (S)-Methylmalonate semialdehyde <=> Pyruvate + L-3-Aminoisobutanoate (R04187, EC 2.6.1.18). Catalysed by beta-alanine--pyruvate transaminase: ABK1_1248.
